One subsystem of Hyphomicrobium-nitrativorans (paromita98/RECONSTRUCTION-OF-GENOME-SCALE-METABOLIC-MODEL), a genome-scale metabolic model of Hyphomicrobium nitrativorans: 17 reactions and 2 genes.

- ATP + 2'-Deoxy-5-hydroxymethylcytidine-5'-diphosphate <-> ADP + 2'-Deoxy-5-hydroxymethylcytidine-5'-triphosphate in the cytosol. ATP:2'-deoxy-5-hydroxymethylcytidine-5'-diphosphate phosphotransferase (EC 2.7.4.6), encoded by NC_022997_1_1371364_1371774.
- ATP + UDP <-> ADP + UTP in the cytosol. ATP:UDP phosphotransferase (EC 2.7.4.6), encoded by NC_022997_1_1371364_1371774.
- ATP + GDP <-> ADP + GTP in the cytosol. ATP:GDP phosphotransferase (EC 2.7.4.6), encoded by NC_022997_1_1371364_1371774.
- ATP + NDP <-> ADP + NTP in the cytosol. ATP:nucleoside-diphosphate phosphotransferase (EC 2.7.4.6), encoded by NC_022997_1_1371364_1371774.
- ATP + CDP <-> ADP + CTP in the cytosol. ATP:CDP phosphotransferase (EC 2.7.4.6), encoded by NC_022997_1_1371364_1371774.
- ATP + IDP <-> ADP + ITP in the cytosol. ATP:IDP phosphotransferase (EC 2.7.4.6), encoded by NC_022997_1_1371364_1371774.
- ATP + dTDP <-> ADP + TTP in the cytosol. ATP:dTDP phosphotransferase (EC 2.7.4.6), encoded by NC_022997_1_1371364_1371774.
- ATP + dIDP <-> ADP + dITP in the cytosol. ATP:dIDP phosphotransferase (EC 2.7.4.6), encoded by NC_022997_1_1371364_1371774.
- ATP + dADP <-> ADP + dATP in the cytosol. ATP:dADP phosphotransferase (EC 2.7.4.6), encoded by NC_022997_1_1371364_1371774.
- ATP + dGDP <-> ADP + dGTP in the cytosol. ATP:dGDP phosphotransferase (EC 2.7.4.6), encoded by NC_022997_1_1371364_1371774.
- ATP + dCDP <-> ADP + dCTP in the cytosol. ATP:dCDP phosphotransferase (EC 2.7.4.6), encoded by NC_022997_1_1371364_1371774.
- ATP + dUDP <-> ADP + dUTP in the cytosol. ATP:dUDP phosphotransferase (EC 2.7.4.6), encoded by NC_022997_1_1371364_1371774.
- ADP + trdrd -> H2O + dADP + trdox in the cytosol. 2'-Deoxyadenosine 5'-diphosphate:oxidized-thioredoxin 2'-oxidoreductase (EC 1.17.4.1), encoded by NC_022997_1_1956534_1953745.
- H2O + trdox + 2'-Deoxyribonucleoside diphosphate <-> trdrd + Ribonucleoside diphosphate in the cytosol. 2'-Deoxyribonucleoside diphosphate:oxidized-thioredoxin 2'-oxidoreductase (EC 1.17.4.1), encoded by NC_022997_1_1956534_1953745.
- GDP + trdrd -> H2O + dGDP + trdox in the cytosol. 2'-Deoxyguanosine 5'-diphosphate:oxidized-thioredoxin 2'-oxidoreductase (EC 1.17.4.1), encoded by NC_022997_1_1956534_1953745.
- UDP + trdrd -> H2O + dUDP + trdox in the cytosol. 2'-Deoxyuridine 5'-diphosphate:oxidized-thioredoxin 2'-oxidoreductase (EC 1.17.4.1), encoded by NC_022997_1_1956534_1953745.
- CDP + trdrd -> H2O + dCDP + trdox in the cytosol. 2'-Deoxycytidine diphosphate:oxidized-thioredoxin 2'-oxidoreductase (EC 1.17.4.1), encoded by NC_022997_1_1956534_1953745.

Subsystem: adenosine deoxyribonucleotides de novo biosynthesis